One subsystem of AGORA2 Helicobacter pylori Puno120, a genome-scale metabolic model of Helicobacter pylori Puno120, version 2.01: 8 reactions and 8 genes.
Reactions are grouped by the subsystem they have in other AGORA2 strains.

1. 8-amino-7-oxononanoate synthase, EC 2.3.1.47
   L-alanine + H+ + Pimeloyl-CoA <-> 8-Amino-7-oxononanoate + CO2 + CoA  (cytoplasm)

2. adenosylmethionine-8-amino-7-oxononanoate transaminase, EC 2.6.1.62
   8-Amino-7-oxononanoate + S-Adenosyl-L-methionine <-> S-Adenosyl-4-methylthio-2-oxobutanoate + 7,8-Diaminononanoate  (cytoplasm)
   Genes: 1055528.4.957.peg

3. dethiobiotin synthase, EC 6.3.3.3
   ATP + CO2 + 7,8-Diaminononanoate -> ADP + Dethiobiotin + 3 H+ + phosphate  (cytoplasm)
   Genes: 1055528.4.29.peg

4. Biotin synthase, EC 2.8.1.6
   S-Adenosyl-L-methionine + Dethiobiotin + Sulfur -> Biotin + 5-Deoxyadenosine + H+ + L-methionine  (cytoplasm)
   Genes: 1055528.4.1357.peg

5. Biotin sulfoxide reductase, EC 1.-.-.-
   d-biotin d-sulfoxide + H+ + NADH -> Biotin + H2O + NAD+  (cytoplasm)
   Genes: HPPN120_RS04875 or WP_000028275.1

6. Biotin sulfoxide reductase, EC 1.-.-.-
   d-biotin d-sulfoxide + H+ + NADPH -> Biotin + H2O + NADP+  (cytoplasm)
   Genes: HPPN120_RS04875 or WP_000028275.1

7. biotin-carboxyl-carrier-protein:carbon-dioxide ligase (ADP-forming)
   Holocarboxylase (biotin covalent bound to Lys residue of apoC) + ATP + Bicarbonate -> ADP + Carboxybiotin-carboxyl-carrier protein + H+ + phosphate  (cytoplasm)
   Genes: HPPN120_RS05055 and unknown genes and HPPN120_RS05060

8. Malonyl-CoA methyltransferase BioC, EC 2.1.1.197
   S-Adenosyl-L-methionine + Malonyl-CoA -> S-Adenosyl-L-homocysteine + Malonyl-CoA methyl ester  (cytoplasm)
   Genes: 1055528.4.1220_2.peg

Subsystem: Biotin metabolism